NAD Phosphorylation and Dephosphorylation (SMP0357485)

Organism: Halococcus morrhuae DSM 1307
Category: Metabolite Pathway / Metabolic
Propagated by homology from SMP0002093

Summary
NAD kinase is required for converting NAD to NADP in various organisms such as groups of archaea, eubacteria and eukaryotes. For example, NAD kinase has shown its important role for the growth in Salmonella enterica and the importance in E.coli. NADP can be converted back to NAD via facilitation of alkaline phosphatase with water (hydroxylation).